One subsystem of AGORA2 Streptococcus agalactiae GB00543, a genome-scale metabolic model of Streptococcus agalactiae GB00543, version 2.01: 10 reactions and 18 genes.

reaction | equation | compartment | EC | gene rule | PMID
tRNA uracil 4-sulfurtransferase | Adenylyl-[ThiS protein] + S-sulfanylcysteine-[IscS protein] + NADPH ⇌ AMP + HS-[IscS protein] + NADP+ + Thiocarboxy-[ThiS protein] | cytosol | - | 1154917.3.1156_21.peg | -
thiazole phosphate synthesis | ATP + L-cysteine + 1-deoxy-D-xylulose 5-phosphate + L-tyrosine → 4-Hydroxy-benzyl alcohol + 4-Methyl-5-(2-phosphoethyl)-thiazole + L-alanine + AMP + CO2 + H2O + H+ + Diphosphate | cytosol | - | unknown genes and (WP_000173341.1 or WP_000639600.1 or WP_000863499.1 or SAG0326_RS121035 or WP_000638895.1) and unknown genes | -
thiamine-phosphate diphosphorylase | 2-Methyl-4-amino-5-hydroxymethylpyrimidine diphosphate + 4-Methyl-5-(2-phosphoethyl)-thiazole + H+ → Diphosphate + Thiamin monophosphate | cytosol | 2.5.1.3 | SAG0326_RS111645 | -
thiamine-phosphate kinase | ATP + Thiamin monophosphate → ADP + Thiamine diphosphate | cytosol | 2.7.4.16 | SAG0326_RS115650 or WP_000241525.1 | -
Thiamine-phosphate diphosphorylase | 2-Methyl-4-amino-5-hydroxymethylpyrimidine diphosphate + 4-Methyl-5-[2-(phosphonooxy)ethyl]-1,3-thiazole-2-carboxylate + 2 H+ ⇌ CO2 + Diphosphate + Thiamin monophosphate | cytosol | - | 1154917.3.2018_5.peg | -
Thiamin Pyrophosphokinase (Ec 2.7.6.2) | ATP + Thiamin → AMP + H+ + Thiamine diphosphate | cytosol | 2.7.6.2 | SAG0326_RS117505 | -
thiaminase | H2O + Thiamin → 4-Amino-5-hydroxymethyl-2-methylpyrimidine + 4-Methyl-5-(2-hydroxyethyl)-thiazole + H+ | cytosol | 3.5.99.2 | SAG0326_RS0111170 or (WP_001263956.1 or SAG0326_RS111840) | -
hydroxymethylpyrimidine kinase (ATP) | 4-Amino-5-hydroxymethyl-2-methylpyrimidine + ATP → 4-Amino-2-methyl-5-phosphomethylpyrimidine + ADP + H+ | cytosol | 2.7.1.49 | SAG0326_RS111655 | -
phosphomethylpyrimidine kinase | 4-Amino-2-methyl-5-phosphomethylpyrimidine + ATP → 2-Methyl-4-amino-5-hydroxymethylpyrimidine diphosphate + ADP | cytosol | 2.7.4.7 | 1154917.3.2016_18.peg | -
hydroxyethylthiazole kinase | 4-Methyl-5-(2-hydroxyethyl)-thiazole + ATP → 4-Methyl-5-(2-phosphoethyl)-thiazole + ADP + H+ | cytosol | 2.7.1.50 | WP_000280417.1 or SAG0326_RS111650 | -

Subsystem: Thiamine metabolism